One subsystem of AGORA2 Salmonella enterica subsp enterica serovar Dublin str CT 02021853, a genome-scale metabolic model of Salmonella enterica subsp enterica serovar Dublin str CT 02021853, version 2.01: 9 reactions and 10 genes.

- 4-hydroxybenzoate + proton <=> Carbon dioxide + Phenol in the cytosol. 4 hydroxybenzoate carboxy lyase phenol forming, encoded by SED_RS22805. MetaNetX MNXR7063.
- Aryl dialkyl phosphate + Water <=> Dialkyl phosphate + proton + Phenol in the cytosol. Aryl dialkyl phosphate hydrolase, encoded by WP_001675137.1 or SED_RS02650.
- 4-nitrophenyl phosphate(2-) + Water => proton + hydrogenphosphate + 4-Hydroxynitrobenzene, p-Nitrophenol in the cytosol. 4-Nitrophenyl phosphate phosphohydrolase (EC 3.1.3.1, 3.1.3.2, 3.1.3.41), encoded by WP_000985575.1 or WP_000217910.1. MetaNetX MNXR6332.
- anthranilate + ATP <=> N-Adenylylanthranilate + Diphosphate in the cytosol. ATP:anthranilate N-adenylyltransferase, encoded by SED_RS01530.
- 4-Aminobenzoate + 2 proton + Nicotinamide adenine dinucleotide phosphate - reduced + O2 => 4-Aminophenol + Carbon dioxide + Water + Nicotinamide adenine dinucleotide phosphate in the cytosol. 4-aminobenzoate,NADPH:oxygen oxidoreductase (1-hydroxylating, decarboxylating), encoded by SED_RS06025.
- 4-Aminobenzoate + 2 proton + Nicotinamide adenine dinucleotide - reduced + O2 => 4-Aminophenol + Carbon dioxide + Water + Nicotinamide adenine dinucleotide in the cytosol. 4-aminobenzoate,NADH:oxygen oxidoreductase (1-hydroxylating, decarboxylating), encoded by SED_RS06025.
- Benzamide + Water => benzoate + Ammonium in the cytosol. Acylamide aminohydrolase (EC 3.5.1.4), encoded by SED_RS02020. MetaNetX MNXR93869.
- Dihydrophloroglucinol + Water <=> 3-Hydroxy-5-oxohexanoate + proton in the cytosol. Dihydrophloroglucinol hydrolase, encoded by SED_RS11670.
- Benzaldehyde cyanohydrin <=> Benzaldehyde + hydrogen cyanide in the cytosol. Mandelonitrile benzaldehyde-lyase, encoded by WP_001186140.1.

Subsystem: Aminobenzoate degradation